Model Exported from COBRA Toolbox (emilpaulitz/PCM): sulfolipid synthesis, prokaryotic pathway
Organism: an organism or community that the file does not name
3 reactions and 4 genes.

reaction | equation | compartment | EC | gene rule | PMID
sulfoquinovosyl transferase | UDP-6-sulfoquinovose [chloroplast] + [GL0201] DG(18:1(9Z)/16:0), prokaryotic [chloroplastMembrane] => Uridine diphosphate [chloroplast] + H+, proton [chloroplast] + [GL0501] SQDG(18:1(9Z)/16:0), prokaryotic [chloroplastMembrane] | several | 2.4.1.- | ATTul_0_5G10200 | -
omega-6 fatty acid desaturase, chloroplastic | O2, oxygen [chloroplast] + 2 H+, proton [chloroplast] + 2 Reduced ferredoxin [chloroplast] + [GL0501] SQDG(18:1(9Z)/16:0), prokaryotic [chloroplastMembrane] => 2 H2O, water [chloroplast] + 2 Oxidized ferredoxin [chloroplast] + [GL0501] SQDG(18:2(9Z,12Z)/16:0), prokaryotic [chloroplastMembrane] | several | 1.14.19.23 | ATTul_0_4G38480 | -
sn-2 acyl-lipid omega-3 desaturase, chloroplastic | O2, oxygen [chloroplast] + 2 H+, proton [chloroplast] + 2 Reduced ferredoxin [chloroplast] + [GL0501] SQDG(18:2(9Z,12Z)/16:0), prokaryotic [chloroplastMembrane] => 2 H2O, water [chloroplast] + 2 Oxidized ferredoxin [chloroplast] + [GL0501] SQDG(18:3(9Z,12Z,15Z)/16:0), prokaryotic [chloroplastMembrane] | several | 1.14.19.35 | ATTul_0_3G20010 or ATTul_0_5G14270 | 15545277

Genes: ATTul_0_4G38480, ATTul_0_3G20010, ATTul_0_5G14270, ATTul_0_5G10200